One subsystem of AGORA2 Cutibacterium acnes SK137, a genome-scale metabolic model of Cutibacterium acnes SK137, version 2.01: 12 reactions and 14 genes.

1. L-alanine dehydrogenase, EC 1.4.1.1
   L-alanine + Water + Nicotinamide adenine dinucleotide → proton + Nicotinamide adenine dinucleotide - reduced + Ammonium + Pyruvate  (cytosol)
   Genes: 553199.9.2294.peg or 553199.9.2303.peg

2. D-alanine aminotransferase
   L-glutamate + Pyruvate ⇌ 2-Oxoglutarate + D-alanine  (cytosol)

3. Aspartate Transaminase, EC 2.6.1.1
   2-Oxoglutarate + L-aspartate ⇌ L-glutamate + Oxaloacetate  (cytosol)
   Genes: 553199.9.917.peg

4. D-alanine--D-alanine ligase (EC 6.3.2.4)
   2 D-alanine + ATP → ADP + D-Alanyl-D-alanine + proton + hydrogenphosphate  (cytosol)

5. Alanine Racemase, EC 5.1.1.1
   L-alanine ⇌ D-alanine  (cytosol)
   Genes: 553199.9.2315.peg

6. N-Acetyl-L-Aspartate Amidohydrolase, EC 3.5.1.15
   N-acetyl-L-aspartate(2-) + Water → Acetate + L-aspartate  (cytosol)
   Genes: HMPREF0675_RS05085 or WP_002515543.1

7. Argininosuccinate Synthase, EC 6.3.4.5
   L-aspartate + ATP + L-citrulline → AMP + N(omega)-(L-Arginino)succinate + proton + Diphosphate  (cytosol)
   Genes: 553199.9.2216_23.peg

8. Argininosuccinate Lyase, EC 4.3.2.1
   N(omega)-(L-Arginino)succinate ⇌ L-arginine + Fumarate  (cytosol)
   Genes: 553199.9.1377_26.peg or 553199.9.2015_25.peg

9. Asparagine Synthase (Glutamine-Hydrolysing), EC 6.3.5.4
   L-aspartate + ATP + L-glutamine + Water → AMP + L-asparagine + L-glutamate + proton + Diphosphate  (cytosol)

10. L-Asparagine:hydroxylamine gamma-aspartyltransferase
   L-asparagine + proton + Hydroxylamine ⇌ L-Aspartylhydroxamate + Ammonium  (cytosol)
   Genes: WP_032496889.1 or WP_002516561.1

11. L-Asparagine Amidohydrolase / Cyanoamino Acid Metabolism / Nitrogen Metabolism Ec:3.5.1.1 Ec:3.5.1.38
   L-asparagine + Water → L-aspartate + Ammonium  (cytosol)
   Genes: 553199.9.406_16.peg

12. L-aspartase, EC 4.3.1.1
   L-aspartate → Fumarate + Ammonium  (cytosol)
   Genes: HMPREF0675_RS00480 or WP_002548085.1

Subsystem: Alanine and aspartate metabolism